# Cysteine and methionine metabolism - Psychrobacter sp. SC65A.3
KEGG pathway psye00270
Organism: Psychrobacter sp. SC65A.3 (Prokaryotes > Bacteria > other Gammaproteobacteria > Psychrobacter)
Projected from a reference pathway through KEGG orthologs, so not all of it need apply to this organism.
Only part of this genome's gene assignments is listed here.
Class: Metabolism > Amino acid metabolism

[Reactions]
* L-Methionine => S-Adenosyl-L-methionine. Orthophosphate + Diphosphate + S-Adenosyl-L-methionine <=> ATP + L-Methionine + H2O (R00177, EC 2.5.1.6). Catalysed by S-adenosylmethionine synthetase: metK (SC65A3_01672).
* L-Homocysteine => L-Methionine. 5-Methyltetrahydropteroyltri-L-glutamate + L-Homocysteine <=> Tetrahydropteroyltri-L-glutamate + L-Methionine (R04405, EC 2.1.1.14). Catalysed by 5-methyltetrahydropteroyltriglutamate--homocysteine methyltransferase: xecA1 (SC65A3_01620).
* (S)-2-Aminobutanoate => gamma-L-Glutamyl-L-2-aminobutyrate. ATP + L-Glutamate + (S)-2-Aminobutanoate <=> ADP + Orthophosphate + gamma-L-Glutamyl-L-2-aminobutyrate (R10993, EC 6.3.2.2). Catalysed by glutamate---cysteine ligase: gshA (SC65A3_02518).
